Cell wall biosynthesis in Bacillus cereus VDM034
Subsystem of AGORA2 Bacillus cereus VDM034, a genome-scale metabolic model of Bacillus cereus VDM034, version 2.01. It holds 82 reactions and 66 genes.

1. dTDP-4-amino-4,6-dideoxy-D-glucose ammonia-lyase(dTDP-3-oxo-4,6-dideoxy-D-glucose-forming)
   dTDP-4-amino-4,6-dideoxy-D-galactose ⇌ dTDP-3-oxo-4,6-dideoxy-D-glucose + Ammonium  (cytosol)
   Genes: IKO_RS02065 or WP_001225455.1 or WP_002188500.1

2. R07384
   CMP + 2 proton + Plasmenylethanolamine ⇌ 1-Alkenyl-2-acylglycerol + CDP-ethanolamine(1-)  (cytosol)
   Genes: IKO_RS15745 or WP_002014738.1

3. Plasmenylethanolamine ethanolamine phosphohydrolase
   Water + Plasmenylethanolamine ⇌ 1-Alkenyl-2-acylglycerol + O-phosphonatoethanaminium(1-)  (cytosol)
   Genes: WP_002029789.1 or WP_002192072.1

4. CDP-glycerol polyglycerophosphate glycerophosphotransferase
   N-Acetyl-beta-D-mannosaminyl-1,4-N-acetyl-D- glucosaminyldiphosphoundecaprenol + 45 CDPglycerol ⇌ 45 CMP + 45 proton + Prenol-45n teichoic acid  (cytosol)

5. D-alanine-polyphosphoribitol ligase
   45 D-alanine + 45 ATP + Prenol-45n teichoic acid → 45 AMP + 45 Water + 45 Diphosphate + Prenol-45n teichoic acid-alanine substituted  (cytosol)
   Genes: (IKO_RS04345 or IKO_RS10920) and (WP_002011622.1 or IKO_RS04350) and IKO_RS04360 and (IKO_RS24330 or IKO_RS04355)

6. Teichoic acid D-alanine substituted export
   Peptidoglycan polymer (n-1 subunits) + Prenol-45n teichoic acid-alanine substituted ⇌ glycerol teichoic acid (n=45), linked, D-ala substituted + Undecaprenyl phosphate  (cytosol)

7. UDP-N-acetylglucosamine:undecaprenylphosphate N-acetylglucosamine -1-phosphate transferase, EC 2.7.8.33
   UDP-N-acetyl-alpha-D-glucosamine(2-) + Undecaprenyl phosphate → UMP + Undecaprenyl diphospho N-acetyl-glucosamine  (cytosol)
   Genes: IKO_RS21845

8. Minor teichoic acid synthesis (n=30)
   Water + 30 UDP-N-acetyl-D-galactosamine(2-) + 30 UDPglucose ⇌ minor teichoic acid (acetylgalactosamine glucose phosphate, n=30) + 30 UDP + 30 UMP  (cytosol)

9. teichuronic acid n=45 unlinked GalNAc-GlcA repeated
   45 UDP-N-acetyl-D-galactosamine(2-) + 45 UDP-D-glucuronate ⇌ 45 proton + teichuronic acid (GlcA + GalNac, 45 repeating unit) + 45 UDP + 45 UMP  (cytosol)
   Genes: IKO_RS05415 and IKO_RS05410 and unknown genes

10. phospho-N-acetylmuramoyl-pentapeptide-transferase (gamma-glutamate), EC 2.7.8.13
   UDP-N-acetylmuramoyl-L-alanyl-gamma-D-glutamyl-L-lysyl-D-alanyl-D-alanine + Undecaprenyl phosphate → Undecaprenyl-diphospho-N-acetylmuramoyl-L-alanyl-gamma-D-glutamyl-L-lysyl-D-alanyl-D-alanine + UMP  (cytosol)
   Genes: WP_002014738.1 or IKO_RS15745

11. UDP-N-acetylglucosamine-N-acetylmuramyl-(pentapeptide)pyrophosphoryl-undecaprenol N-acetylglucosamine transferase, EC 2.4.1.227
   Undecaprenyl-diphospho-N-acetylmuramoyl-L-alanyl-gamma-D-glutamyl-L-lysyl-D-alanyl-D-alanine + UDP-N-acetyl-alpha-D-glucosamine(2-) → proton + Undecaprenyl-diphospho-N-acetylmuramoyl-(N-acetylglucosamine)-L-alanyl-gamma-D-glutamyl-L-lysyl-D-alanyl-D-alanine + UDP  (cytosol)
   Genes: WP_002190526.1 or IKO_RS17475 or IKO_RS15730 or IKO_RS14880 or WP_002190676.1 or WP_002190459.1

12. glutamine synthetase (uaaGgla), EC 6.3.1.2
   ATP + Ammonium + Undecaprenyl-diphospho-N-acetylmuramoyl-(N-acetylglucosamine)-L-alanyl-gamma-D-glutamyl-L-lysyl-D-alanyl-D-alanine → ADP + proton + hydrogenphosphate + Undecaprenyl-diphospho-N-acetylmuramoyl-(N-acetylglucosamine)-L-alanyl-D-isoglutaminyl-L-lysyl-D-alanyl-D-alanine  (cytosol)
   Genes: IKO_RS14645

13. phospho-N-acetylmuramoyl-pentapeptide-transferase (meso-2,6-diaminopimelate), EC 2.7.8.13
   Undecaprenyl phosphate + UDP-N-acetylmuramoyl-L-alanyl-D-glutamyl-meso-2,6-diaminopimeloyl-D-alanyl-D-alanine → Undecaprenyl-diphospho-N-acetylmuramoyl-L-alanyl-D-glutamyl-meso-2,6-diaminopimeloyl-D-alanyl-D-alanine + UMP  (cytosol)
   Genes: WP_002014738.1 or IKO_RS15745

14. UDP-N-acetylglucosamine-N-acetylmuramyl-(pentapeptide)pyrophosphoryl-undecaprenol N-acetylglucosamine transferase, EC 2.4.1.227
   UDP-N-acetyl-alpha-D-glucosamine(2-) + Undecaprenyl-diphospho-N-acetylmuramoyl-L-alanyl-D-glutamyl-meso-2,6-diaminopimeloyl-D-alanyl-D-alanine → proton + Undecaprenyl-diphospho-N-acetylmuramoyl-(N-acetylglucosamine)-L-ala-D-glu-meso-2,6-diaminopimeloyl-D-ala-D-ala + UDP  (cytosol)
   Genes: IKO_RS14880 or IKO_RS15730 or WP_002190526.1 or IKO_RS17475 or WP_002190459.1 or WP_002190676.1

15. glutamine synthetase (uaagmda), EC 6.3.1.2
   ATP + Ammonium + Undecaprenyl-diphospho-N-acetylmuramoyl-(N-acetylglucosamine)-L-ala-D-glu-meso-2,6-diaminopimeloyl-D-ala-D-ala → ADP + proton + hydrogenphosphate + Undecaprenyl-diphospho-N-acetylmuramoyl-(N-acetylglucosamine)-L-alanyl-D-glutaminyl-meso-2,6-diaminopimeloyl-D-alanyl-D-alanine  (cytosol)
   Genes: IKO_RS14645

16. Peptidoglycan subunit synthesis
   Peptidoglycan polymer (n-1 subunits) + proton + Undecaprenyl-diphospho-N-acetylmuramoyl-(N-acetylglucosamine)-L-ala-D-glu-meso-2,6-diaminopimeloyl-D-ala-D-ala → Peptidoglycan polymer (n subunits) + Carbon dioxide + Undecaprenyl diphosphate  (cytosol)
   Genes: IKO_RS25645 or IKO_RS02815 or IKO_RS05230 or IKO_RS04760 or IKO_RS22845

17. undecaprenyl-diphosphatase, EC 3.6.1.27
   Water + Undecaprenyl diphosphate → proton + hydrogenphosphate + Undecaprenyl phosphate  (cytosol)
   Genes: IKO_RS00930 or WP_002191761.1 or WP_002011643.1 or IKO_RS04415 or IKO_RS26720 or WP_002141978.1 or IKO_RS09915

18. Teichoic acid glucose substituted export
   Peptidoglycan polymer (n-1 subunits) + Prenol-45n teichoic acid-glucose substituted ⇌ glycerol teichoic acid (n=45), linked, glucose substituted + Undecaprenyl phosphate  (cytosol)

19. Teichoic acid unsubstituted export
   Peptidoglycan polymer (n-1 subunits) + Prenol-45n teichoic acid ⇌ glycerol teichoic acid (n=45), linked, unsubstituted + Undecaprenyl phosphate  (cytosol)

20. Polyglycerol-phosphate alpha-glucosyltransferase
   Prenol-45n teichoic acid + 45 UDPglucose ⇌ 45 proton + Prenol-45n teichoic acid-glucose substituted + 45 UDP  (cytosol)
   Genes: IKO_RS22170 or IKO_RS23060

21. Ethanolamine ammonia-lyase, EC 4.3.1.7
   Ethanolamine → Acetaldehyde + Ammonium  (cytosol)
   Genes: WP_002124866.1 or IKO_RS26765

22. glucosamine-1-phosphate N-acetyltransferase, EC 2.3.1.157
   Acetyl-CoA + D-Glucosamine 1-phosphate → N-Acetyl-D-glucosamine 1-phosphate + Coenzyme A + proton  (cytosol)
   Genes: 1053248.3.4886_5_4.peg

23. glutamine synthetase (uaaAgld), EC 6.3.1.2
   ATP + Ammonium + Undecaprenyl-diphospho-N-acetylmuramoyl-(N-acetylglucosamine)-L-alanyl-D-glutamyl-L-lysyl-D-alanyl-D-alanine → ADP + proton + hydrogenphosphate + Undecaprenyl-diphospho-N-acetylmuramoyl-(N-acetylglucosamine)-L-alanyl-D-glutaminyl-L-lysyl-D-alanyl-D-alanine  (cytosol)
   Genes: IKO_RS14645

24. Hexadecanoyl(palmitoyl)-glycerol-3-phosphate O-acyltransferase
   Glycerol 3-phosphate + fa6coa,Iso-C16:0 CoA Isohexadecanoyl-CoA ⇌ 1-hexadecanoyl-sn-glycerol 3-phosphate + Coenzyme A  (cytosol)
   Genes: (WP_002085555.1 or WP_002014306.1) or (IKO_RS15435 and IKO_RS14205)

25. isoheptadecanoyl-UDP-glucosyltransferase (monoglucosyl)
   1,2-Diisoheptadecanoyl-sn-glycerol + UDPglucose ⇌ proton + Monoglucosyl-1,2 diisoheptadecanoylglycerol + UDP  (cytosol)
   Genes: IKO_RS27540

26. isoheptadecanoyl-UDP-glucosyltransferase (diglucosyl)
   Monoglucosyl-1,2 diisoheptadecanoylglycerol + UDPglucose ⇌ Diglucosyl-1,2 diisoheptadecanoylglycerol + proton + UDP  (cytosol)
   Genes: IKO_RS27540

27. isoheptadecanoyl-lipoteichoic acid synthesis (n=24), linked, unsubstituted, EC 2.7.8.12
   24 CDPglycerol + Diglucosyl-1,2 diisoheptadecanoylglycerol ⇌ 24 CMP + 24 proton + Isoheptadecanoyllipoteichoic acid (n=24), linked, unsubstituted  (cytosol)

28. Isoheptadecanoyl-lipoteichoic acid synthesis n=24 linked glucose substituted
   Isoheptadecanoyllipoteichoic acid (n=24), linked, unsubstituted + 24 UDPglucose ⇌ 24 proton + Isoheptadecanoyllipoteichoic acid (n=24), linked, glucose substituted + 24 UDP  (cytosol)
   Genes: IKO_RS22170 or IKO_RS23060

29. Isoheptadecanoyl-lipoteichoic acid synthesis n=24 unlinked D-alanine substituted
   24 D-alanine + 24 ATP + Isoheptadecanoyllipoteichoic acid (n=24), linked, unsubstituted → 24 AMP + 24 Water + Isoheptadecanoyllipoteichoic acid (n=24), linked, D-alanine substituted + 24 Diphosphate  (cytosol)
   Genes: IKO_RS04345 or IKO_RS10920

30. isoheptadecanoyl-lipoteichoic acid synthesis (n=24), linked, N-acetylglucosamine substituted, EC 2.7.8.-
   Isoheptadecanoyllipoteichoic acid (n=24), linked, unsubstituted + 24 UDP-N-acetyl-alpha-D-glucosamine(2-) ⇌ 24 proton + Isoheptadecanoyllipoteichoic acid (n=24), linked, N-acetyl-D-glucosamine + 24 UDP  (cytosol)
   Genes: IKO_RS21845

31. isopentadecanoyl-UDP-glucosyltransferase (monoglucosyl)
   1,2-Diisopentadecanoyl-sn-glycerol + UDPglucose ⇌ proton + Monoglucosyl-1,2 diisopentadecanoylglycerol + UDP  (cytosol)
   Genes: IKO_RS27540

32. isopentadecanoyl-UDP-glucosyltransferase (diglucosyl)
   Monoglucosyl-1,2 diisopentadecanoylglycerol + UDPglucose ⇌ Diglucosyl-1,2 diisopentadecanoylglycerol + proton + UDP  (cytosol)
   Genes: IKO_RS27540

33. isotetradecanoyl-UDP-glucosyltransferase (monoglucosyl)
   1,2-Diisotetradecanoyl-sn-glycerol + UDPglucose ⇌ proton + Monoglucosyl-1,2 diisotetradecanoylglycerol + UDP  (cytosol)
   Genes: IKO_RS27540

34. isotetradecanoyl-UDP-glucosyltransferase (diglucosyl)
   Monoglucosyl-1,2 diisotetradecanoylglycerol + UDPglucose ⇌ Diglucosyl-1,2 diisotetradecanoylglycerol + proton + UDP  (cytosol)
   Genes: IKO_RS27540

35. isohexadecanoyl-UDP-glucosyltransferase (monoglucosyl)
   1,2-Diisohexadecanoyl-sn-glycerol + UDPglucose ⇌ proton + Monoglucosyl-1,2 diisohexadecanoylglycerol + UDP  (cytosol)
   Genes: IKO_RS27540

36. isohexadecanoyl-UDP-glucosyltransferase (diglucosyl)
   Monoglucosyl-1,2 diisohexadecanoylglycerol + UDPglucose ⇌ Diglucosyl-1,2 diisohexadecanoylglycerol + proton + UDP  (cytosol)
   Genes: IKO_RS27540

37. Myristoyl-UDP-glucosyltransferase monoglucosyl
   1,2-Diacyl-sn-glycerol (ditetradecanoyl, n-C14:0) + UDPglucose ⇌ proton + Monoglucosyl-1,2 dimyristoylglycerol + UDP  (cytosol)
   Genes: IKO_RS27540

38. Myristoyl-UDP-glucosyltransferase diglucosyl
   Monoglucosyl-1,2 dimyristoylglycerol + UDPglucose ⇌ Diglucosyl-1,2 dimyristoylglycerol + proton + UDP  (cytosol)
   Genes: IKO_RS27540

39. dTDP-4-oxo-2,6-dideoxy-D-glucose 3,5-epimerase
   dTDP-4-oxo-2,6-dideoxy-D-glucose ⇌ dTDP-4-oxo-2,6-dideoxy-L-mannose  (cytosol)
   Genes: IKO_RS22145

40. dTDP-4-oxo-2,6-dideoxy-L-glucose epimerase
   dTDP-4-oxo-2,6-dideoxy-alpha-D-glucose ⇌ dTDP-4-oxo-2,6-dideoxy-L-glucose  (cytosol)
   Genes: IKO_RS22145

41. phosphoglucosamine mutase, EC 5.4.2.10
   D-Glucosamine 1-phosphate ⇌ D-Glucosamine 6-phosphate  (cytosol)
   Genes: 1053248.3.5404_3.peg

42. Palmitoyl-UDP-glucosyltransferase monoglucosyl
   1,2-Diacyl-sn-glycerol (dihexadecanoyl, n-C16:0) + UDPglucose ⇌ proton + Monoglucosyl-1,2 dipalmitoylglycerol + UDP  (cytosol)
   Genes: IKO_RS27540

43. Palmitoyl-UDP-glucosyltransferase diglucosyl
   Monoglucosyl-1,2 dipalmitoylglycerol + UDPglucose ⇌ Diglucosyl-1,2 dipalmitoylglycerol + proton + UDP  (cytosol)
   Genes: IKO_RS27540

44. Stearoyl-glycerol-3-phosphate O-acyltransferase
   Glycerol 3-phosphate + Stearoyl-CoA (n-C18:0CoA) → 1-octadecanoyl-sn-glycerol 3-phosphate + Coenzyme A  (cytosol)
   Genes: (WP_002014306.1 or WP_002085555.1) or (IKO_RS15435 and IKO_RS14205)

45. Stearoyl-UDP-glucosyltransferase monoglucosyl
   1,2-Diacyl-sn-glycerol (dioctadecanoyl, n-C18:0) + UDPglucose → proton + Monoglucosyl-1,2 distearoylglycerol + UDP  (cytosol)
   Genes: IKO_RS27540

46. Stearoyl-UDP-glucosyltransferase diglucosyl
   Monoglucosyl-1,2 distearoylglycerol + UDPglucose → Diglucosyl-1,2 distearoylglycerol + proton + UDP  (cytosol)
   Genes: IKO_RS27540

47. stearoyl-lipoteichoic acid synthesis (n=24), linked, unsubstituted, EC 2.7.8.12
   24 CDPglycerol + Diglucosyl-1,2 distearoylglycerol ⇌ 24 CMP + 24 proton + Stearoyllipoteichoic acid (n=24), linked, unsubstituted  (cytosol)

48. Stearoyl-lipoteichoic acsd synthesis n=24 linked glucose substituted
   Stearoyllipoteichoic acid (n=24), linked, unsubstituted + 24 UDPglucose ⇌ 24 proton + Stearoyllipoteichoic acid (n=24), linked, glucose substituted + 24 UDP  (cytosol)
   Genes: IKO_RS23060 or IKO_RS22170

49. Stearoyl-lipoteichoic acid synthesis n=24 unlinked D-alanine substituted
   24 D-alanine + 24 ATP + Stearoyllipoteichoic acid (n=24), linked, unsubstituted → 24 AMP + 24 Water + 24 Diphosphate + Stearoyllipoteichoic acid (n=24), linked, D-alanine substituted  (cytosol)
   Genes: IKO_RS10920 or IKO_RS04345

50. stearoyl-lipoteichoic acid synthesis (n=24), linked, N-acetylglucosamine substituted, EC 2.7.8.-
   Stearoyllipoteichoic acid (n=24), linked, unsubstituted + 24 UDP-N-acetyl-alpha-D-glucosamine(2-) ⇌ 24 proton + Stearoyllipoteichoic acid (n=24), linked, N-acetyl-D-glucosamine + 24 UDP  (cytosol)
   Genes: IKO_RS21845

51. Tetradecanoyl-CoA(myristoyl)-glycerol-3-phosphate O-acyltransferase
   Glycerol 3-phosphate + Tetradecanoyl-CoA (n-C14:0CoA) ⇌ 1-tetradecanoyl-sn-glycerol 3-phosphate + Coenzyme A  (cytosol)
   Genes: (WP_002085555.1 or WP_002014306.1) or (IKO_RS14205 and IKO_RS15435)

52. DTDP-4-Dehydrorhamnose 3, 5-Epimerase, EC 5.1.3.13
   dTDP-4-dehydro-6-deoxy-alpha-D-glucose(2-) → dTDP-4-dehydro-6-deoxy-L-mannose(2-)  (cytosol)
   Genes: IKO_RS03505 or WP_002011381.1

53. anteisoheptadecanoyl-lipoteichoic acid synthesis (n=24), linked, unsubstituted, EC 2.7.8.12
   24 CDPglycerol + Diglucosyl-1,2 dianteisoheptadecanoylglycerol ⇌ Anteisoheptadecanoyllipoteichoic acid (n=24), linked, unsubstituted + 24 CMP + 24 proton  (cytosol)

54. Anteisoheptadecanoyl-lipoteichoic acid synthesis n=24 linked glucose substituted
   Anteisoheptadecanoyllipoteichoic acid (n=24), linked, unsubstituted + 24 UDPglucose ⇌ Anteisoheptadecanoyllipoteichoic acid (n=24), linked, glucose substituted + 24 proton + 24 UDP  (cytosol)
   Genes: IKO_RS23060 or IKO_RS22170

55. Anteisoheptadecanoyl-lipoteichoic acid synthesis n=24 unlinked D-alanine substituted
   Anteisoheptadecanoyllipoteichoic acid (n=24), linked, unsubstituted + 24 D-alanine + 24 ATP → Anteisoheptadecanoyllipoteichoic acid (n=24), linked, D-alanine substituted + 24 AMP + 24 Water + 24 Diphosphate  (cytosol)
   Genes: IKO_RS04345 or IKO_RS10920

56. anteisoheptadecanoyl-lipoteichoic acid synthesis (n=24), linked, N-acetylglucosamine substituted, EC 2.7.8.-
   Anteisoheptadecanoyllipoteichoic acid (n=24), linked, unsubstituted + 24 UDP-N-acetyl-alpha-D-glucosamine(2-) ⇌ Anteisoheptadecanoyllipoteichoic acid (n=24), linked, N-acetyl-D-glucosamine + 24 proton + 24 UDP  (cytosol)
   Genes: IKO_RS21845

57. Myristoyl-lipoteichoic acid synthesis n=24 linked glucose substituted
   Myristoyllipoteichoic acid (n=24), linked, unsubstituted + 24 UDPglucose ⇌ 24 proton + Myristoyllipoteichoic acid (n=24), linked, glucose substituted + 24 UDP  (cytosol)
   Genes: IKO_RS22170 or IKO_RS23060

58. Palmitoyl-lipoteichoic acid synthesis n=24 linked glucose substituted
   Palmitoyllipoteichoic acid (n=24), linked, unsubstituted + 24 UDPglucose ⇌ 24 proton + Palmitoyllipoteichoic acid (n=24), linked, glucose substituted + 24 UDP  (cytosol)
   Genes: IKO_RS23060 or IKO_RS22170

59. Anteisopentadecanoyl-lipoteichoic acid synthesis n=24 linked glucose substituted
   Anteisopentadecanoyllipoteichoic acid (n=24), linked, unsubstituted + 24 UDPglucose ⇌ Anteisopentadecanoyllipoteichoic acid (n=24), linked, glucose substituted + 24 proton + 24 UDP  (cytosol)
   Genes: IKO_RS23060 or IKO_RS22170

60. Isotetradecanoyl-lipoteichoic acid synthesis n=24 linked glucose substituted
   Isotetradecanoyllipoteichoic acid (n=24), linked, unsubstituted + 24 UDPglucose ⇌ 24 proton + Isotetradecanoyllipoteichoic acid (n=24), linked, glucose substituted + 24 UDP  (cytosol)
   Genes: IKO_RS22170 or IKO_RS23060

61. Isopentadecanoyl-lipoteichoic acid synthesis n=24 linked glucose substituted
   Isopentadecanoyllipoteichoic acid (n=24), linked, unsubstituted + 24 UDPglucose ⇌ 24 proton + Isopentadecanoyllipoteichoic acid (n=24), linked, glucose substituted + 24 UDP  (cytosol)
   Genes: IKO_RS22170 or IKO_RS23060

62. Isohexadecanoyl-lipoteichoic acid synthesis n=24 linked glucose substituted
   Isohexadecanoyllipoteichoic acid (n=24), linked, unsubstituted + 24 UDPglucose ⇌ 24 proton + Isohexadecanoyllipoteichoic acid (n=24), linked, glucose substituted + 24 UDP  (cytosol)
   Genes: IKO_RS23060 or IKO_RS22170

63. Myristoyl-lipoteichoic acid synthesis n=24 unlinked D-alanine substituted
   24 D-alanine + 24 ATP + Myristoyllipoteichoic acid (n=24), linked, unsubstituted → 24 AMP + 24 Water + Myristoyllipoteichoic acid (n=24), linked, D-alanine substituted + 24 Diphosphate  (cytosol)
   Genes: IKO_RS04345 or IKO_RS10920

64. Palmitoyl-lipoteichoic acid synthesis n=24 unlinked D-alanine substituted
   24 D-alanine + 24 ATP + Palmitoyllipoteichoic acid (n=24), linked, unsubstituted → 24 AMP + 24 Water + Palmitoyllipoteichoic acid (n=24), linked, D-alanine substituted + 24 Diphosphate  (cytosol)
   Genes: IKO_RS04345 or IKO_RS10920

65. Anteisopentadecanoyl-lipoteichoic acid synthesis n=24 unlinked D-alanine substituted
   Anteisopentadecanoyllipoteichoic acid (n=24), linked, unsubstituted + 24 D-alanine + 24 ATP → Anteisopentadecanoyllipoteichoic acid (n=24), linked, D-alanine substituted + 24 AMP + 24 Water + 24 Diphosphate  (cytosol)
   Genes: IKO_RS04345 or IKO_RS10920

66. Isotetradecanoyl-lipoteichoic acid synthesis n=24 unlinked D-alanine substituted
   24 D-alanine + 24 ATP + Isotetradecanoyllipoteichoic acid (n=24), linked, unsubstituted → 24 AMP + 24 Water + Isotetradecanoyllipoteichoic acid (n=24), linked, D-alanine substituted + 24 Diphosphate  (cytosol)
   Genes: IKO_RS10920 or IKO_RS04345

67. Isopentadecanoyl-lipoteichoic acid synthesis n=24 unlinked D-alanine substituted
   24 D-alanine + 24 ATP + Isopentadecanoyllipoteichoic acid (n=24), linked, unsubstituted → 24 AMP + 24 Water + Isopentadecanoyllipoteichoic acid (n=24), linked, D-alanine substituted + 24 Diphosphate  (cytosol)
   Genes: IKO_RS10920 or IKO_RS04345

68. Isohexadecanoyl-lipoteichoic acid synthesis n=24 unlinked D-alanine substituted
   24 D-alanine + 24 ATP + Isohexadecanoyllipoteichoic acid (n=24), linked, unsubstituted → 24 AMP + 24 Water + Isohexadecanoyllipoteichoic acid (n=24), linked, D-alanine substituted + 24 Diphosphate  (cytosol)
   Genes: IKO_RS04345 or IKO_RS10920

69. myristoyl-lipoteichoic acid synthesis (n=24), linked, N-acetylglucosamine substituted, EC 2.7.8.-
   Myristoyllipoteichoic acid (n=24), linked, unsubstituted + 24 UDP-N-acetyl-alpha-D-glucosamine(2-) ⇌ 24 proton + Myristoyllipoteichoic acid (n=24), linked, N-acetyl-D-glucosamine + 24 UDP  (cytosol)
   Genes: IKO_RS21845

70. palmitoyl-lipoteichoic acid synthesis (n=24), linked, N-acetylglucosamine substituted, EC 2.7.8.-
   Palmitoyllipoteichoic acid (n=24), linked, unsubstituted + 24 UDP-N-acetyl-alpha-D-glucosamine(2-) ⇌ 24 proton + Palmitoyllipoteichoic acid (n=24), linked, N-acetyl-D-glucosamine + 24 UDP  (cytosol)
   Genes: IKO_RS21845

71. anteisopentadecanoyl-lipoteichoic acid synthesis (n=24), linked, N-acetylglucosamine substituted, EC 2.7.8.-
   Anteisopentadecanoyllipoteichoic acid (n=24), linked, unsubstituted + 24 UDP-N-acetyl-alpha-D-glucosamine(2-) ⇌ Anteisopentadecanoyllipoteichoic acid (n=24), linked, N-acetyl-D-glucosamine + 24 proton + 24 UDP  (cytosol)
   Genes: IKO_RS21845

72. isotetradecanoyl-lipoteichoic acid synthesis (n=24), linked, N-acetylglucosamine substituted, EC 2.7.8.-
   Isotetradecanoyllipoteichoic acid (n=24), linked, unsubstituted + 24 UDP-N-acetyl-alpha-D-glucosamine(2-) ⇌ 24 proton + Isotetradecanoyllipoteichoic acid (n=24), linked, N-acetyl-D-glucosamine + 24 UDP  (cytosol)
   Genes: IKO_RS21845

73. isopentadecanoyl-lipoteichoic acid synthesis (n=24), linked, N-acetylglucosamine substituted, EC 2.7.8.-
   Isopentadecanoyllipoteichoic acid (n=24), linked, unsubstituted + 24 UDP-N-acetyl-alpha-D-glucosamine(2-) ⇌ 24 proton + Isopentadecanoyllipoteichoic acid (n=24), linked, N-acetyl-D-glucosamine + 24 UDP  (cytosol)
   Genes: IKO_RS21845

74. isohexadecanoyl-lipoteichoic acid synthesis (n=24), linked, N-acetylglucosamine substituted, EC 2.7.8.-
   Isohexadecanoyllipoteichoic acid (n=24), linked, unsubstituted + 24 UDP-N-acetyl-alpha-D-glucosamine(2-) ⇌ 24 proton + Isohexadecanoyllipoteichoic acid (n=24), linked, N-acetyl-D-glucosamine + 24 UDP  (cytosol)
   Genes: IKO_RS21845

75. UDP-N-acetylenolpyruvoylglucosamine reductase, EC 1.1.1.158
   proton + Nicotinamide adenine dinucleotide phosphate - reduced + UDP-N-acetyl-3-O-(1-carboxyvinyl)-D-glucosamine → Nicotinamide adenine dinucleotide phosphate + UDP-N-acetylmuramate  (cytosol)
   Genes: IKO_RS15725 or WP_002190524.1 or IKO_RS21355 or WP_002143700.1

76. UDP-N-acetylmuramoyl-L-alanine synthetase, EC 6.3.2.8
   L-alanine + ATP + UDP-N-acetylmuramate → ADP + proton + hydrogenphosphate + UDP-N-acetylmuramoyl-L-alanine  (cytosol)
   Genes: IKO_RS19510 or WP_002190598.1

77. UDP-N-acetylmuramoyl-L-alanyl-D-glutamate synthetase, EC 6.3.2.9
   ATP + D-Glutamate + UDP-N-acetylmuramoyl-L-alanine → ADP + proton + hydrogenphosphate + UDP-N-acetylmuramoyl-L-alanyl-D-glutamate  (cytosol)
   Genes: WP_002142942.1 or IKO_RS15740

78. UDP-N-acetylmuramoyl-L-alanyl-D-glutamate:L-lysine ligase
   ATP + L-lysine + UDP-N-acetylmuramoyl-L-alanyl-D-glutamate ⇌ ADP + proton + hydrogenphosphate + UDP-N-acetylmuramoyl-L-alanyl-alpha-D-glutamyl-L-lysine  (cytosol)
   Genes: IKO_RS17530 or WP_002190636.1 or WP_002190679.1

79. UDP-N-acetylmuramoyl-L-alanyl-D-glutamyl-meso-2,6-diaminopimelate synthetase, EC 6.3.2.13
   meso-2,6-Diaminoheptanedioate + ATP + UDP-N-acetylmuramoyl-L-alanyl-D-glutamate → ADP + proton + hydrogenphosphate + UDP-N-acetylmuramoyl-L-alanyl-D-gamma-glutamyl-meso-2,6-diaminopimelate  (cytosol)
   Genes: IKO_RS15750

80. UDP-N-acetylmuramoyl-L-alanyl-D-glutamyl-meso-2,6-diaminopimeloyl-D-alanyl-D-alanine synthetase, EC 6.3.2.15
   D-Alanyl-D-alanine + ATP + UDP-N-acetylmuramoyl-L-alanyl-D-gamma-glutamyl-meso-2,6-diaminopimelate → ADP + proton + hydrogenphosphate + UDP-N-acetylmuramoyl-L-alanyl-D-glutamyl-meso-2,6-diaminopimeloyl-D-alanyl-D-alanine  (cytosol)
   Genes: IKO_RS08970

81. Undecaprenyl diphosphate synthase, EC 2.5.1.31
   Farnesyl diphosphate + 8 Isopentenyl diphosphate → 8 Diphosphate + Undecaprenyl diphosphate  (cytosol)
   Genes: IKO_RS15285

82. URFGTT, EC 2.1.1.-
   2-Octaprenyl-6-methoxy-1,4-benzoquinone + S-Adenosyl-L-methionine → 2-Octaprenyl-3-methyl-6-methoxy-1,4-benzoquinone + S-Adenosyl-L-homocysteine + proton  (cytosol)
   Genes: 1053248.3.1023_13.peg or 1053248.3.1553_13.peg